GCA_003086375-draft (mjrimon/Sulfolobus-panGEM): CMP-legionaminate biosynthesis I
Organism: an organism or community that the file does not name
3 reactions and 2 genes.

1. L-glutamine:D-fructose-6-phosphate isomerase (deaminating) (rxn00555_c0), EC 2.6.1.16, 5.3.1.19
   L-Glutamine + D-fructose-6-phosphate ⇌ L-Glutamate + D-Glucosamine phosphate  (cytosol)
   Genes: PVU69128.1

2. L-glutamine:D-fructose-6-phosphate isomerase (deaminating) (rxn15064_c0), EC 2.6.1.16, 5.3.1.19
   L-Glutamine + 6-O-phosphonato-beta-D-fructofuranose ⇌ L-Glutamate + D-Glucosamine phosphate  (cytosol)
   Genes: PVU69128.1

3. D-Glucosamine 1-phosphate 1,6-phosphomutase (rxn01485_c0), EC 5.4.2.10
   D-Glucosamine1-phosphate ⇌ D-Glucosamine phosphate  (cytosol)
   Genes: PVU71146.1

Genes: PVU69128.1, PVU71146.1